One subsystem of a_aceti (swaldherr/dfba-microbedesign-leuven2023), a genome-scale metabolic model of Acetobacter aceti: 12 reactions and 20 genes.
The model file names no subsystems; reactions are grouped by the subsystem or pathway that their identifiers have in BiGG, VMH, KEGG or MetaCyc, so a group may be only a fragment of its pathway.

reaction | equation | compartment | EC | gene rule | PMID
L-aspartate-4-semialdehyde hydro-lyase [adding pyruvate and cyclizing; (2S,4S)-4-hydroxy-2,3,4,5-tetrahydrodipicolinate-forming] | Pyruvate + L-Aspartate4-semialdehyde <=> H2O + H+ + (2S,4S)-4-Hydroxy-2,3,4,5-tetrahydrodipicolinate | cytosol | 4.3.3.7 | fig|435.5.peg.1582 or A0U92_06870 or fig|435.5.peg.1622 or fig|435.5.peg.1623 | -
2,3,4,5-tetrahydrodipicolinate:NADP+ 4-oxidoreductase | H2O + NADP + tetrahydrodipicolinate <=> NADPH + H+ + (2S,4S)-4-Hydroxy-2,3,4,5-tetrahydrodipicolinate | cytosol | - | fig|435.5.peg.945 or A0U92_04140 | -
2,3,4,5-tetrahydrodipicolinate:NAD+ 4-oxidoreductase | H2O + NAD + tetrahydrodipicolinate <=> NADH + H+ + (2S,4S)-4-Hydroxy-2,3,4,5-tetrahydrodipicolinate | cytosol | 1.17.1.8 | fig|435.5.peg.945 or A0U92_04140 | -
rxn03012 | L-2-Amino-6-oxopimelate => H2O + H+ + tetrahydrodipicolinate | cytosol | 3.5.99.- | - | -
Succinyl-CoA:2,3,4,5-tetrahydropyridine-2,6-dicarboxylate N-succinyltransferase | H2O + Succinyl-CoA + tetrahydrodipicolinate => CoA + N-Succinyl-L-2-amino-6-oxopimelate | cytosol | 2.3.1.117 | fig|435.5.peg.1539 or A0U92_06690 | -
N-Succinyl-L-2,6-diaminoheptanedioate:2-oxoglutarate amino-transferase | L-Glutamate + N-Succinyl-L-2-amino-6-oxopimelate => 2-Oxoglutarate + N-Succinyl-L-2,6-diaminopimelate | cytosol | 2.6.1.17 | - | -
N-Succinyl-LL-2,6-diaminoheptanedioate amidohydrolase | H2O + N-Succinyl-L-2,6-diaminopimelate <=> Succinate + LL-2,6-Diaminopimelate | cytosol | 3.5.1.18 | fig|435.5.peg.1184 or A0U92_05155 or fig|435.5.peg.1540 or A0U92_06695 | -
LL-2,6-Diaminoheptanedioate 2-epimerase | LL-2,6-Diaminopimelate <=> meso-2,6-Diaminopimelate | cytosol | 5.1.1.7 | fig|435.5.peg.2342 or A0U92_10310 | -
UDP-N-acetylmuramoyl-L-alanyl-D-glutamate:(L)-meso-2,6-diaminoheptanedioate gamma-ligase (ADP-forming) | ATP + meso-2,6-Diaminopimelate + UDP-N-acetylmuramoyl-L-alanyl-D-glutamate => ADP + Phosphate + H+ + UDP-N-acetylmuramoyl-L-alanyl-D-gamma-glutamyl-meso-2-6-diaminopimelate | cytosol | 6.3.2.13 | fig|435.5.peg.923 or A0U92_04030 | -
UDP-N-acetylmuramoyl-L-alanyl-D-glutamyl-meso-2,6-diaminoheptanedioate:D-alanyl-D-alanine ligase(ADP-forming) | ATP + Ala-Ala + UDP-N-acetylmuramoyl-L-alanyl-D-gamma-glutamyl-meso-2-6-diaminopimelate => ADP + Phosphate + H+ + UDP-N-acetylmuramoyl-L-alanyl-D-glutamyl-6-carboxy-L-lysyl-D-alanyl- D-alanine | cytosol | 6.3.2.10, 6.3.2.15 | fig|435.5.peg.922 or A0U92_04025 | -
meso-2,6-diaminoheptanedioate carboxy-lyase (L-lysine-forming) | H+ + meso-2,6-Diaminopimelate => CO2 + L-Lysine | cytosol | 4.1.1.20 | fig|435.5.peg.1711 or A0U92_07425 | -
2,3,4,5-Tetrahydrodipicolinate:NADP+ oxidoreductase | NADP + tetrahydrodipicolinate <=> NADPH + H+ + Dihydrodipicolinate | cytosol | 1.3.1.26 | fig|435.5.peg.945 or A0U92_04140 | -

Subsystem: Lysine biosynthesis